A KEGG organism pathway
Organism: Agathobacter rectalis ATCC 33656 (Prokaryotes > Bacteria > Clostridia > Agathobacter) (part 1 of 5)
Derived from the reference map by orthology, which does not show that the pathway is active here.

Reaction sequence 1
1. Acetyl-[acyl-carrier protein] + Malonyl-[acyl-carrier protein] <=> Acetoacetyl-[acp]. Acetyl-[acyl-carrier protein] + Malonyl-[acyl-carrier protein] <=> Acetoacetyl-[acp] + CO2 + Acyl-carrier protein (R04355, EC 2.3.1.179). Catalysed by 3-oxoacyl-[acyl-carrier-protein] synthase II: EUBREC_3144.
2. Acetoacetyl-[acp] <=> (3R)-3-Hydroxybutanoyl-[acyl-carrier protein]. (3R)-3-Hydroxybutanoyl-[acyl-carrier protein] + NADP+ <=> Acetoacetyl-[acp] + NADPH + H+ (R04533, EC 1.1.1.100). Catalysed by 3-oxoacyl-[acyl-carrier protein] reductase: EUBREC_2962, EUBREC_3145.
3. (3R)-3-Hydroxybutanoyl-[acyl-carrier protein] <=> But-2-enoyl-[acyl-carrier protein]. (3R)-3-Hydroxybutanoyl-[acyl-carrier protein] <=> But-2-enoyl-[acyl-carrier protein] + H2O (R04428, EC 4.2.1.59). Catalysed by 3-hydroxyacyl-[acyl-carrier-protein] dehydratase: EUBREC_3142.
4. But-2-enoyl-[acyl-carrier protein] <=> Butyryl-[acp]. Butyryl-[acp] + NAD+ <=> But-2-enoyl-[acyl-carrier protein] + NADH + H+ (R04429, EC 1.3.1.9). Catalysed by enoyl-[acyl-carrier protein] reductase II: EUBREC_3147.
5. Butyryl-[acp] + Malonyl-[acyl-carrier protein] <=> 3-Oxohexanoyl-[acp]. Butyryl-[acp] + Malonyl-[acyl-carrier protein] <=> 3-Oxohexanoyl-[acp] + CO2 + Acyl-carrier protein (R04952, EC 2.3.1.179). Catalysed by 3-oxoacyl-[acyl-carrier-protein] synthase II: EUBREC_3144.
6. 3-Oxohexanoyl-[acp] <=> (3R)-3-Hydroxyhexanoyl-[acyl-carrier protein]. (3R)-3-Hydroxyhexanoyl-[acyl-carrier protein] + NADP+ <=> 3-Oxohexanoyl-[acp] + NADPH + H+ (R04953, EC 1.1.1.100). Catalysed by 3-oxoacyl-[acyl-carrier protein] reductase: EUBREC_2962, EUBREC_3145.
7. (3R)-3-Hydroxyhexanoyl-[acyl-carrier protein] <=> trans-Hex-2-enoyl-[acp]. (3R)-3-Hydroxyhexanoyl-[acyl-carrier protein] <=> trans-Hex-2-enoyl-[acp] + H2O (R04954, EC 4.2.1.59). Catalysed by 3-hydroxyacyl-[acyl-carrier-protein] dehydratase: EUBREC_3142.
8. trans-Hex-2-enoyl-[acp] <=> Hexanoyl-[acp]. Hexanoyl-[acp] + NAD+ <=> trans-Hex-2-enoyl-[acp] + NADH + H+ (R04955, EC 1.3.1.9). Catalysed by enoyl-[acyl-carrier protein] reductase II: EUBREC_3147.
9. Hexanoyl-[acp] + Malonyl-[acyl-carrier protein] <=> 3-Oxooctanoyl-[acp]. Hexanoyl-[acp] + Malonyl-[acyl-carrier protein] <=> 3-Oxooctanoyl-[acp] + CO2 + Acyl-carrier protein (R04957, EC 2.3.1.179). Catalysed by 3-oxoacyl-[acyl-carrier-protein] synthase II: EUBREC_3144.
10. 3-Oxooctanoyl-[acp] <=> (3R)-3-Hydroxyoctanoyl-[acyl-carrier protein]. (3R)-3-Hydroxyoctanoyl-[acyl-carrier protein] + NADP+ <=> 3-Oxooctanoyl-[acp] + NADPH + H+ (R04536, EC 1.1.1.100). Catalysed by 3-oxoacyl-[acyl-carrier protein] reductase: EUBREC_2962, EUBREC_3145.
11. (3R)-3-Hydroxyoctanoyl-[acyl-carrier protein] <=> trans-Oct-2-enoyl-[acp]. (3R)-3-Hydroxyoctanoyl-[acyl-carrier protein] <=> trans-Oct-2-enoyl-[acp] + H2O (R04537, EC 4.2.1.59). Catalysed by 3-hydroxyacyl-[acyl-carrier-protein] dehydratase: EUBREC_3142.
12. trans-Oct-2-enoyl-[acp] <=> Octanoyl-[acp]. Octanoyl-[acp] + NAD+ <=> trans-Oct-2-enoyl-[acp] + NADH + H+ (R04958, EC 1.3.1.9). Catalysed by enoyl-[acyl-carrier protein] reductase II: EUBREC_3147.
13. Octanoyl-[acp] + Malonyl-[acyl-carrier protein] <=> 3-Oxodecanoyl-[acp]. Octanoyl-[acp] + Malonyl-[acyl-carrier protein] <=> 3-Oxodecanoyl-[acp] + CO2 + Acyl-carrier protein (R04960, EC 2.3.1.179). Catalysed by 3-oxoacyl-[acyl-carrier-protein] synthase II: EUBREC_3144.
14. 3-Oxodecanoyl-[acp] <=> (3R)-3-Hydroxydecanoyl-[acyl-carrier protein]. (3R)-3-Hydroxydecanoyl-[acyl-carrier protein] + NADP+ <=> 3-Oxodecanoyl-[acp] + NADPH (R04534, EC 1.1.1.100). Catalysed by 3-oxoacyl-[acyl-carrier protein] reductase: EUBREC_2962, EUBREC_3145.
15. (3R)-3-Hydroxydecanoyl-[acyl-carrier protein] <=> trans-Dec-2-enoyl-[acp]. (3R)-3-Hydroxydecanoyl-[acyl-carrier protein] <=> trans-Dec-2-enoyl-[acp] + H2O (R04535, EC 4.2.1.59). Catalysed by 3-hydroxyacyl-[acyl-carrier-protein] dehydratase: EUBREC_3142.
16. trans-Dec-2-enoyl-[acp] <=> Decanoyl-[acp]. Decanoyl-[acp] + NAD+ <=> trans-Dec-2-enoyl-[acp] + NADH + H+ (R04961, EC 1.3.1.9). Catalysed by enoyl-[acyl-carrier protein] reductase II: EUBREC_3147.
17. Decanoyl-[acp] + Malonyl-[acyl-carrier protein] <=> 3-Oxododecanoyl-[acp]. Decanoyl-[acp] + Malonyl-[acyl-carrier protein] <=> 3-Oxododecanoyl-[acp] + CO2 + Acyl-carrier protein (R04963, EC 2.3.1.179). Catalysed by 3-oxoacyl-[acyl-carrier-protein] synthase II: EUBREC_3144.
18. 3-Oxododecanoyl-[acp] <=> (3R)-3-Hydroxydodecanoyl-[acyl-carrier protein]. (3R)-3-Hydroxydodecanoyl-[acyl-carrier protein] + NADP+ <=> 3-Oxododecanoyl-[acp] + NADPH + H+ (R04964, EC 1.1.1.100). Catalysed by 3-oxoacyl-[acyl-carrier protein] reductase: EUBREC_2962, EUBREC_3145.
19. (3R)-3-Hydroxydodecanoyl-[acyl-carrier protein] <=> trans-Dodec-2-enoyl-[acp]. (3R)-3-Hydroxydodecanoyl-[acyl-carrier protein] <=> trans-Dodec-2-enoyl-[acp] + H2O (R04965, EC 4.2.1.59). Catalysed by 3-hydroxyacyl-[acyl-carrier-protein] dehydratase: EUBREC_3142.
20. trans-Dodec-2-enoyl-[acp] <=> Dodecanoyl-[acyl-carrier protein]. Dodecanoyl-[acyl-carrier protein] + NAD+ <=> trans-Dodec-2-enoyl-[acp] + NADH + H+ (R04724, EC 1.3.1.9). Catalysed by enoyl-[acyl-carrier protein] reductase II: EUBREC_3147.
21. Dodecanoyl-[acyl-carrier protein] + Malonyl-[acyl-carrier protein] <=> 3-Oxotetradecanoyl-[acp]. Dodecanoyl-[acyl-carrier protein] + Malonyl-[acyl-carrier protein] <=> 3-Oxotetradecanoyl-[acp] + CO2 + Acyl-carrier protein (R04726, EC 2.3.1.179). Catalysed by 3-oxoacyl-[acyl-carrier-protein] synthase II: EUBREC_3144.
22. 3-Oxotetradecanoyl-[acp] <=> (3R)-3-Hydroxytetradecanoyl-[acyl-carrier protein]. (3R)-3-Hydroxytetradecanoyl-[acyl-carrier protein] + NADP+ <=> 3-Oxotetradecanoyl-[acp] + NADPH + H+ (R04566, EC 1.1.1.100). Catalysed by 3-oxoacyl-[acyl-carrier protein] reductase: EUBREC_2962, EUBREC_3145.
23. (3R)-3-Hydroxytetradecanoyl-[acyl-carrier protein] <=> trans-Tetradec-2-enoyl-[acp]. (3R)-3-Hydroxytetradecanoyl-[acyl-carrier protein] <=> trans-Tetradec-2-enoyl-[acp] + H2O (R04568, EC 4.2.1.59). Catalysed by 3-hydroxyacyl-[acyl-carrier-protein] dehydratase: EUBREC_3142.
24. trans-Tetradec-2-enoyl-[acp] <=> Tetradecanoyl-[acp]. Tetradecanoyl-[acp] + NAD+ <=> trans-Tetradec-2-enoyl-[acp] + NADH + H+ (R04966, EC 1.3.1.9). Catalysed by enoyl-[acyl-carrier protein] reductase II: EUBREC_3147.
25. Tetradecanoyl-[acp] + Malonyl-[acyl-carrier protein] <=> 3-Oxohexadecanoyl-[acp]. Tetradecanoyl-[acp] + Malonyl-[acyl-carrier protein] <=> 3-Oxohexadecanoyl-[acp] + CO2 + Acyl-carrier protein (R04968, EC 2.3.1.179). Catalysed by 3-oxoacyl-[acyl-carrier-protein] synthase II: EUBREC_3144.
26. 3-Oxohexadecanoyl-[acp] <=> (3R)-3-Hydroxypalmitoyl-[acyl-carrier protein]. (3R)-3-Hydroxypalmitoyl-[acyl-carrier protein] + NADP+ <=> 3-Oxohexadecanoyl-[acp] + NADPH + H+ (R04543, EC 1.1.1.100). Catalysed by 3-oxoacyl-[acyl-carrier protein] reductase: EUBREC_2962, EUBREC_3145.
27. (3R)-3-Hydroxypalmitoyl-[acyl-carrier protein] <=> trans-Hexadec-2-enoyl-[acp]. (3R)-3-Hydroxypalmitoyl-[acyl-carrier protein] <=> trans-Hexadec-2-enoyl-[acp] + H2O (R04544, EC 4.2.1.59). Catalysed by 3-hydroxyacyl-[acyl-carrier-protein] dehydratase: EUBREC_3142.
28. trans-Hexadec-2-enoyl-[acp] <=> Hexadecanoyl-[acp]. Hexadecanoyl-[acp] + NAD+ <=> trans-Hexadec-2-enoyl-[acp] + NADH + H+ (R04969, EC 1.3.1.9). Catalysed by enoyl-[acyl-carrier protein] reductase II: EUBREC_3147.

Reaction sequence 2
1. Pyruvate <=> (S)-2-Acetolactate. (S)-2-Acetolactate + CO2 <=> 2 Pyruvate (R00226, EC 2.2.1.6). Catalysed by acetolactate synthase I/II/III large subunit: EUBREC_1250, EUBREC_1876; acetolactate synthase I/III small subunit: EUBREC_1251, EUBREC_2001.
2. (S)-2-Acetolactate <=> 3-Hydroxy-3-methyl-2-oxobutanoic acid (R05071, EC 1.1.1.86). Catalysed by ketol-acid reductoisomerase: EUBREC_2000.
3. 3-Hydroxy-3-methyl-2-oxobutanoic acid => (R)-2,3-Dihydroxy-3-methylbutanoate. (R)-2,3-Dihydroxy-3-methylbutanoate + NADP+ <=> 3-Hydroxy-3-methyl-2-oxobutanoic acid + NADPH + H+ (R04440, EC 1.1.1.86). Catalysed by ketol-acid reductoisomerase: EUBREC_2000.
- Alternative to steps 2-3: (S)-2-Acetolactate => (R)-2,3-Dihydroxy-3-methylbutanoate. (R)-2,3-Dihydroxy-3-methylbutanoate + NADP+ <=> (S)-2-Acetolactate + NADPH + H+ (R04439, EC 1.1.1.86). Catalysed by ketol-acid reductoisomerase: EUBREC_2000.
4. (R)-2,3-Dihydroxy-3-methylbutanoate <=> 3-Methyl-2-oxobutanoic acid. (R)-2,3-Dihydroxy-3-methylbutanoate <=> 3-Methyl-2-oxobutanoic acid + H2O (R04441, EC 4.2.1.9). Catalysed by dihydroxy-acid dehydratase: EUBREC_1877.
5. 3-Methyl-2-oxobutanoic acid <=> L-Valine. L-Valine + 2-Oxoglutarate <=> 3-Methyl-2-oxobutanoic acid + L-Glutamate (R01214, EC 2.6.1.42). Catalysed by branched-chain amino acid aminotransferase: EUBREC_2380.
6. New starting compound: 2-Oxobutanoate <=> (S)-2-Aceto-2-hydroxybutanoate. Pyruvate + 2-Oxobutanoate <=> (S)-2-Aceto-2-hydroxybutanoate + CO2 (R08648, EC 2.2.1.6). Catalysed by acetolactate synthase I/II/III large subunit: EUBREC_1250, EUBREC_1876; acetolactate synthase I/III small subunit: EUBREC_1251, EUBREC_2001.
7. (S)-2-Aceto-2-hydroxybutanoate <=> (R)-3-Hydroxy-3-methyl-2-oxopentanoate (R05069, EC 1.1.1.86). Catalysed by ketol-acid reductoisomerase: EUBREC_2000.
8. (R)-3-Hydroxy-3-methyl-2-oxopentanoate => (R)-2,3-Dihydroxy-3-methylpentanoate. (R)-2,3-Dihydroxy-3-methylpentanoate + NADP+ <=> (R)-3-Hydroxy-3-methyl-2-oxopentanoate + NADPH + H+ (R05068, EC 1.1.1.86). Catalysed by ketol-acid reductoisomerase: EUBREC_2000.
9. (R)-2,3-Dihydroxy-3-methylpentanoate <=> (S)-3-Methyl-2-oxopentanoic acid. (R)-2,3-Dihydroxy-3-methylpentanoate <=> (S)-3-Methyl-2-oxopentanoic acid + H2O (R05070, EC 4.2.1.9). Catalysed by dihydroxy-acid dehydratase: EUBREC_1877.
10. (S)-3-Methyl-2-oxopentanoic acid <=> L-Isoleucine. L-Isoleucine + 2-Oxoglutarate <=> (S)-3-Methyl-2-oxopentanoic acid + L-Glutamate (R02199, EC 2.6.1.42). Catalysed by branched-chain amino acid aminotransferase: EUBREC_2380.

Reaction sequence 3
1. 5-Phospho-alpha-D-ribose 1-diphosphate <=> 1-(5-Phospho-D-ribosyl)-ATP. 1-(5-Phospho-D-ribosyl)-ATP + Diphosphate <=> ATP + 5-Phospho-alpha-D-ribose 1-diphosphate (R01071, EC 2.4.2.17). Catalysed by ATP phosphoribosyltransferase: EUBREC_1686; ATP phosphoribosyltransferase regulatory subunit: EUBREC_1685.
2. 1-(5-Phospho-D-ribosyl)-ATP <=> Phosphoribosyl-AMP. 1-(5-Phospho-D-ribosyl)-ATP + H2O <=> Phosphoribosyl-AMP + Diphosphate (R04035, EC 3.6.1.31). Catalysed by phosphoribosyl-AMP cyclohydrolase / phosphoribosyl-ATP pyrophosphohydrolase: EUBREC_1689.
3. Phosphoribosyl-AMP <=> 5-(5-Phospho-D-ribosylaminoformimino)-1-(5-phosphoribosyl)-imidazole-4-carboxamide. Phosphoribosyl-AMP + H2O <=> 5-(5-Phospho-D-ribosylaminoformimino)-1-(5-phosphoribosyl)-imidazole-4-carboxamide (R04037, EC 3.5.4.19). Catalysed by phosphoribosyl-AMP cyclohydrolase / phosphoribosyl-ATP pyrophosphohydrolase: EUBREC_1689.
4. 5-(5-Phospho-D-ribosylaminoformimino)-1-(5-phosphoribosyl)-imidazole-4-carboxamide <=> N-(5'-Phospho-D-1'-ribulosylformimino)-5-amino-1-(5''-phospho-D-ribosyl)-4-imidazolecarboxamide (R04640, EC 5.3.1.16). Catalysed by phosphoribosylformimino-5-aminoimidazole carboxamide ribotide isomerase: APG10 (albino and pale green 10) (EUBREC_2544).
5. N-(5'-Phospho-D-1'-ribulosylformimino)-5-amino-1-(5''-phospho-D-ribosyl)-4-imidazolecarboxamide <=> D-erythro-1-(Imidazol-4-yl)glycerol 3-phosphate. N-(5'-Phospho-D-1'-ribulosylformimino)-5-amino-1-(5''-phospho-D-ribosyl)-4-imidazolecarboxamide + L-Glutamine <=> D-erythro-1-(Imidazol-4-yl)glycerol 3-phosphate + 1-(5'-Phosphoribosyl)-5-amino-4-imidazolecarboxamide + L-Glutamate (R04558, EC 4.3.2.10). Catalysed by imidazole glycerol-phosphate synthase subunit HisF: EUBREC_1468; imidazole glycerol-phosphate synthase subunit HisH: EUBREC_1467.
6. D-erythro-1-(Imidazol-4-yl)glycerol 3-phosphate <=> 3-(Imidazol-4-yl)-2-oxopropyl phosphate. D-erythro-1-(Imidazol-4-yl)glycerol 3-phosphate <=> 3-(Imidazol-4-yl)-2-oxopropyl phosphate + H2O (R03457, EC 4.2.1.19). Catalysed by imidazoleglycerol-phosphate dehydratase: EUBREC_1688.
7. 3-(Imidazol-4-yl)-2-oxopropyl phosphate <=> L-Histidinol phosphate. L-Histidinol phosphate + 2-Oxoglutarate <=> 3-(Imidazol-4-yl)-2-oxopropyl phosphate + L-Glutamate (R03243, EC 2.6.1.9). Catalysed by histidinol-phosphate aminotransferase: EUBREC_1390.
8. L-Histidinol phosphate <=> L-Histidinol. L-Histidinol phosphate + H2O <=> L-Histidinol + Orthophosphate (R03013, EC 3.1.3.15). Catalysed by histidinol-phosphatase (PHP family): EUBREC_1520, EUBREC_2801.
9. L-Histidinol <=> L-Histidinal. L-Histidinol + NAD+ <=> L-Histidinal + NADH + H+ (R03012, EC 1.1.1.23). Catalysed by histidinol dehydrogenase: EUBREC_1687.
10. L-Histidinal <=> L-Histidine. L-Histidinal + H2O + NAD+ <=> L-Histidine + NADH + H+ (R01163, EC 1.1.1.23). Catalysed by histidinol dehydrogenase: EUBREC_1687.

Reaction sequence 4
1. alpha-D-Glucose <=> alpha-D-Glucose 6-phosphate. ATP + alpha-D-Glucose <=> ADP + alpha-D-Glucose 6-phosphate (R01786, EC 2.7.1.2). Catalysed by glucokinase: EUBREC_2932.
2. alpha-D-Glucose 6-phosphate <=> D-Fructose 6-phosphate (R13199, EC 5.3.1.9). Catalysed by glucose-6-phosphate isomerase: EUBREC_0228.
3. D-Fructose 6-phosphate <=> D-Fructose 1,6-bisphosphate. ATP + D-Fructose 6-phosphate <=> ADP + D-Fructose 1,6-bisphosphate (R00756, EC 2.7.1.11). Catalysed by 6-phosphofructokinase 1: EUBREC_1058; ATP-dependent phosphofructokinase / diphosphate-dependent phosphofructokinase: EUBREC_0327, EUBREC_2314.
4. D-Fructose 1,6-bisphosphate <=> Glycerone phosphate + D-Glyceraldehyde 3-phosphate (R01068, EC 4.1.2.13). Catalysed by fructose-bisphosphate aldolase, class II: EUBREC_0700.
5. Glycerone phosphate <=> D-Glyceraldehyde 3-phosphate. D-Glyceraldehyde 3-phosphate <=> Glycerone phosphate (R01015, EC 5.3.1.1). Catalysed by triosephosphate isomerase (TIM): EUBREC_1524.
6. D-Glyceraldehyde 3-phosphate <=> 3-Phospho-D-glyceroyl phosphate. D-Glyceraldehyde 3-phosphate + Orthophosphate + NAD+ <=> 3-Phospho-D-glyceroyl phosphate + NADH + H+ (R01061, EC 1.2.1.12). Catalysed by glyceraldehyde 3-phosphate dehydrogenase (phosphorylating): EUBREC_1522.
7. 3-Phospho-D-glyceroyl phosphate <=> 3-Phospho-D-glycerate. ATP + 3-Phospho-D-glycerate <=> ADP + 3-Phospho-D-glyceroyl phosphate (R01512, EC 2.7.2.3). Catalysed by phosphoglycerate kinase: EUBREC_1523.
8. 3-Phospho-D-glycerate <=> 2-Phospho-D-glycerate. 2-Phospho-D-glycerate <=> 3-Phospho-D-glycerate (R01518, EC 5.4.2.11, 5.4.2.12). Catalysed by 2,3-bisphosphoglycerate-dependent phosphoglycerate mutase: EUBREC_0649; 2,3-bisphosphoglycerate-independent phosphoglycerate mutase: EUBREC_1525.
9. 2-Phospho-D-glycerate <=> Phosphoenolpyruvate. 2-Phospho-D-glycerate <=> Phosphoenolpyruvate + H2O (R00658, EC 4.2.1.11). Catalysed by enolase 1/2/3: EUBREC_2823.
10. Phosphoenolpyruvate <=> Pyruvate. ATP + Pyruvate <=> ADP + Phosphoenolpyruvate (R00200, EC 2.7.1.40). Catalysed by pyruvate kinase: EUBREC_3176.

Reaction sequence 5
1. Cob(II)yrinate a,c diamide <=> Adenosyl cobyrinate a,c diamide. 2 ATP + 2 Cob(II)yrinate a,c diamide + [Reduced NADPH---hemoprotein reductase] <=> 2 Triphosphate + 2 Adenosyl cobyrinate a,c diamide + [Oxidized NADPH---hemoprotein reductase] (R12184, EC 2.5.1.17). Catalysed by cob(I)alamin adenosyltransferase: EUBREC_2536.
2. Adenosyl cobyrinate a,c diamide <=> Adenosyl cobyrinate hexaamide. Adenosyl cobyrinate a,c diamide + 4 L-Glutamine + 4 ATP + 4 H2O <=> Adenosyl cobyrinate hexaamide + 4 L-Glutamate + 4 Orthophosphate + 4 ADP (R05225, EC 6.3.5.10). Catalysed by adenosylcobyric acid synthase: EUBREC_1926.
3. Adenosyl cobyrinate hexaamide <=> Adenosyl cobinamide. ATP + Adenosyl cobyrinate hexaamide + (R)-1-Aminopropan-2-ol <=> ADP + Orthophosphate + Adenosyl cobinamide (R07302, EC 6.3.1.10). Catalysed by adenosylcobinamide-phosphate synthase: EUBREC_1920.
4. Adenosyl cobinamide <=> Adenosyl cobinamide phosphate. Adenosyl cobinamide + ATP <=> Adenosyl cobinamide phosphate + ADP (R05221, EC 2.7.1.156). Catalysed by adenosylcobinamide kinase / adenosylcobinamide-phosphate guanylyltransferase: EUBREC_1922, EUBREC_1924. Alternatively: Adenosyl cobinamide + GTP <=> Adenosyl cobinamide phosphate + GDP (R06558, EC 2.7.1.156). Catalysed by adenosylcobinamide kinase / adenosylcobinamide-phosphate guanylyltransferase: EUBREC_1922, EUBREC_1924.
- Alternative to steps 3-4: Adenosyl cobyrinate hexaamide <=> Adenosyl cobinamide phosphate. Adenosyl cobyrinate hexaamide + D-1-Aminopropan-2-ol O-phosphate + ATP <=> Adenosyl cobinamide phosphate + ADP + Orthophosphate (R06529, EC 6.3.1.10). Catalysed by adenosylcobinamide-phosphate synthase: EUBREC_1920.
5. Adenosyl cobinamide phosphate <=> Adenosine-GDP-cobinamide. Adenosyl cobinamide phosphate + GTP <=> Adenosine-GDP-cobinamide + Diphosphate (R05222, EC 2.7.7.62). Catalysed by adenosylcobinamide kinase / adenosylcobinamide-phosphate guanylyltransferase: EUBREC_1922, EUBREC_1924.
6. New starting compound: Dimethylbenzimidazole <=> N1-(5-Phospho-alpha-D-ribosyl)-5,6-dimethylbenzimidazole. Nicotinate D-ribonucleotide + Dimethylbenzimidazole <=> Nicotinate + N1-(5-Phospho-alpha-D-ribosyl)-5,6-dimethylbenzimidazole + H+ (R04148, EC 2.4.2.21). Catalysed by nicotinate-nucleotide--dimethylbenzimidazole phosphoribosyltransferase: EUBREC_1925.
7. N1-(5-Phospho-alpha-D-ribosyl)-5,6-dimethylbenzimidazole <=> alpha-Ribazole. N1-(5-Phospho-alpha-D-ribosyl)-5,6-dimethylbenzimidazole + H2O <=> alpha-Ribazole + Orthophosphate (R04594, EC 3.1.3.73). Catalysed by alpha-ribazole phosphatase: EUBREC_1921.
8. Adenosine-GDP-cobinamide + alpha-Ribazole <=> Cobamide coenzyme. Cobamide coenzyme + GMP <=> Adenosine-GDP-cobinamide + alpha-Ribazole (R05223, EC 2.7.8.26). Catalysed by adenosylcobinamide-GDP ribazoletransferase: EUBREC_1923.

Reaction sequence 6
1. D-Glyceraldehyde 3-phosphate + Pyruvate <=> 1-Deoxy-D-xylulose 5-phosphate. Pyruvate + D-Glyceraldehyde 3-phosphate <=> 1-Deoxy-D-xylulose 5-phosphate + CO2 (R05636, EC 2.2.1.7). Catalysed by 1-deoxy-D-xylulose-5-phosphate synthase: EUBREC_1726, EUBREC_2209.
2. 1-Deoxy-D-xylulose 5-phosphate <=> 2-C-Methyl-D-erythritol 4-phosphate. 2-C-Methyl-D-erythritol 4-phosphate + NADP+ <=> 1-Deoxy-D-xylulose 5-phosphate + NADPH + H+ (R05688, EC 1.1.1.267). Catalysed by 1-deoxy-D-xylulose-5-phosphate reductoisomerase: EUBREC_1767.
3. 2-C-Methyl-D-erythritol 4-phosphate <=> 4-(Cytidine 5'-diphospho)-2-C-methyl-D-erythritol. 2-C-Methyl-D-erythritol 4-phosphate + CTP <=> 4-(Cytidine 5'-diphospho)-2-C-methyl-D-erythritol + Diphosphate (R05633, EC 2.7.7.60). Catalysed by 2-C-methyl-D-erythritol 4-phosphate cytidylyltransferase: EUBREC_0842.
4. 4-(Cytidine 5'-diphospho)-2-C-methyl-D-erythritol <=> 2-Phospho-4-(cytidine 5'-diphospho)-2-C-methyl-D-erythritol. 4-(Cytidine 5'-diphospho)-2-C-methyl-D-erythritol + ATP <=> 2-Phospho-4-(cytidine 5'-diphospho)-2-C-methyl-D-erythritol + ADP (R05634, EC 2.7.1.148). Catalysed by 4-diphosphocytidyl-2-C-methyl-D-erythritol kinase: EUBREC_0999.
5. 2-Phospho-4-(cytidine 5'-diphospho)-2-C-methyl-D-erythritol <=> 2-C-Methyl-D-erythritol 2,4-cyclodiphosphate. 2-Phospho-4-(cytidine 5'-diphospho)-2-C-methyl-D-erythritol <=> 2-C-Methyl-D-erythritol 2,4-cyclodiphosphate + CMP (R05637, EC 4.6.1.12). Catalysed by 2-C-methyl-D-erythritol 2,4-cyclodiphosphate synthase: EUBREC_1445.
6. 2-C-Methyl-D-erythritol 2,4-cyclodiphosphate <=> 1-Hydroxy-2-methyl-2-butenyl 4-diphosphate. 2-C-Methyl-D-erythritol 2,4-cyclodiphosphate + 2 Reduced ferredoxin <=> 1-Hydroxy-2-methyl-2-butenyl 4-diphosphate + H2O + 2 Oxidized ferredoxin (R08689, EC 1.17.7.1). Catalysed by (E)-4-hydroxy-3-methylbut-2-enyl-diphosphate synthase: EUBREC_1765. Alternatively: 1-Hydroxy-2-methyl-2-butenyl 4-diphosphate + H2O + Oxidized flavodoxin <=> 2-C-Methyl-D-erythritol 2,4-cyclodiphosphate + Reduced flavodoxin (R10859, EC 1.17.7.3). Catalysed by (E)-4-hydroxy-3-methylbut-2-enyl-diphosphate synthase: EUBREC_1765.
7. 1-Hydroxy-2-methyl-2-butenyl 4-diphosphate <=> Isopentenyl diphosphate. 1-Hydroxy-2-methyl-2-butenyl 4-diphosphate + 2 Reduced ferredoxin + 2 H+ <=> Isopentenyl diphosphate + 2 Oxidized ferredoxin + H2O (R05884, EC 1.17.7.4). Catalysed by 4-hydroxy-3-methylbut-2-en-1-yl diphosphate reductase: EUBREC_1637.
8. Isopentenyl diphosphate <=> Dimethylallyl diphosphate (R01123, EC 5.3.3.2). Catalysed by isopentenyl-diphosphate Delta-isomerase: EUBREC_0755.

Reaction sequence 7
1. L-Aspartate <=> 4-Phospho-L-aspartate. ATP + L-Aspartate <=> ADP + 4-Phospho-L-aspartate (R00480, EC 2.7.2.4). Catalysed by aspartate kinase: EUBREC_2796.
2. 4-Phospho-L-aspartate <=> L-Aspartate 4-semialdehyde. L-Aspartate 4-semialdehyde + Orthophosphate + NADP+ <=> 4-Phospho-L-aspartate + NADPH + H+ (R02291, EC 1.2.1.11). Catalysed by aspartate-semialdehyde dehydrogenase: EUBREC_2152.
3. L-Aspartate 4-semialdehyde <=> (2S,4S)-4-Hydroxy-2,3,4,5-tetrahydrodipicolinate. L-Aspartate 4-semialdehyde + Pyruvate <=> (2S,4S)-4-Hydroxy-2,3,4,5-tetrahydrodipicolinate + H2O (R10147, EC 4.3.3.7). Catalysed by 4-hydroxy-tetrahydrodipicolinate synthase: EUBREC_1206, EUBREC_1479, EUBREC_2535.
4. (2S,4S)-4-Hydroxy-2,3,4,5-tetrahydrodipicolinate <=> 2,3,4,5-Tetrahydrodipicolinate. 2,3,4,5-Tetrahydrodipicolinate + NAD+ + H2O <=> (2S,4S)-4-Hydroxy-2,3,4,5-tetrahydrodipicolinate + NADH + H+ (R04198, EC 1.17.1.8). Catalysed by 4-hydroxy-tetrahydrodipicolinate reductase: EUBREC_2534. Alternatively: 2,3,4,5-Tetrahydrodipicolinate + NADP+ + H2O <=> (2S,4S)-4-Hydroxy-2,3,4,5-tetrahydrodipicolinate + NADPH + H+ (R04199, EC 1.17.1.8). Catalysed by 4-hydroxy-tetrahydrodipicolinate reductase: EUBREC_2534.
5. 2,3,4,5-Tetrahydrodipicolinate <=> LL-2,6-Diaminoheptanedioate. LL-2,6-Diaminoheptanedioate + 2-Oxoglutarate <=> 2,3,4,5-Tetrahydrodipicolinate + L-Glutamate + H2O (R07613, EC 2.6.1.83). Catalysed by LL-diaminopimelate aminotransferase: EUBREC_2541.
6. LL-2,6-Diaminoheptanedioate <=> meso-2,6-Diaminoheptanedioate (R02735, EC 5.1.1.7). Catalysed by diaminopimelate epimerase: EUBREC_1477.
7. meso-2,6-Diaminoheptanedioate <=> L-Lysine. meso-2,6-Diaminoheptanedioate <=> L-Lysine + CO2 (R00451, EC 4.1.1.20). Catalysed by diaminopimelate decarboxylase: EUBREC_1457.

Reaction sequence 8
1. Oxaloacetate <=> Phosphoenolpyruvate. ATP + Oxaloacetate <=> ADP + Phosphoenolpyruvate + CO2 (R00341, EC 4.1.1.49). Catalysed by phosphoenolpyruvate carboxykinase (ATP): EUBREC_2002.
2. Phosphoenolpyruvate <=> 2-Phospho-D-glycerate. Reaction R00658 (EUBREC_2823), as in step 9 of reaction sequence 4.
3. 2-Phospho-D-glycerate <=> 3-Phospho-D-glycerate. Reaction R01518 (EUBREC_0649, EUBREC_1525), as in step 8 of reaction sequence 4.
4. 3-Phospho-D-glycerate <=> 3-Phospho-D-glyceroyl phosphate. Reaction R01512 (EUBREC_1523), as in step 7 of reaction sequence 4.
5. 3-Phospho-D-glyceroyl phosphate <=> D-Glyceraldehyde 3-phosphate. Reaction R01061 (EUBREC_1522), as in step 6 of reaction sequence 4.
6. D-Glyceraldehyde 3-phosphate <=> Glycerone phosphate. Reaction R01015 (EUBREC_1524), as in step 5 of reaction sequence 4.
7. Glycerone phosphate + D-Glyceraldehyde 3-phosphate <=> D-Fructose 1,6-bisphosphate. Reaction R01068 (EUBREC_0700), as in step 4 of reaction sequence 4.
8. D-Fructose 1,6-bisphosphate <=> D-Fructose 6-phosphate. D-Fructose 1,6-bisphosphate + H2O <=> D-Fructose 6-phosphate + Orthophosphate (R00762, EC 3.1.3.11). Catalysed by fructose-1,6-bisphosphatase III: EUBREC_0921, EUBREC_1460.

Reaction sequence 9
1. Oxaloacetate + Acetyl-CoA <=> Citrate. Citrate + CoA <=> Acetyl-CoA + H2O + Oxaloacetate (R00351, EC 2.3.3.1, 2.3.3.3, 2.3.3.5). Catalysed by citrate synthase: EUBREC_1175, EUBREC_3489; citrate (Re)-synthase: EUBREC_1970.
2. Citrate <=> Isocitrate. Citrate <=> cis-Aconitate + H2O (R01325, EC 4.2.1.3). Catalysed by aconitate hydratase: EUBREC_0024. Then: Isocitrate <=> cis-Aconitate + H2O (R01900, EC 4.2.1.3). Catalysed by aconitate hydratase: EUBREC_0024. Alternatively: Citrate <=> Isocitrate (R01324, EC 4.2.1.3). Catalysed by aconitate hydratase: EUBREC_0024.
3. Isocitrate <=> 2-Oxoglutarate. Isocitrate + NADP+ <=> Oxalosuccinate + NADPH + H+ (R01899, EC 1.1.1.42). Catalysed by isocitrate dehydrogenase: EUBREC_1968. Then: Oxalosuccinate <=> 2-Oxoglutarate + CO2 (R00268, EC 1.1.1.42). Catalysed by isocitrate dehydrogenase: EUBREC_1968. Alternatively: Isocitrate + NADP+ <=> 2-Oxoglutarate + CO2 + NADPH + H+ (R00267, EC 1.1.1.42). Catalysed by isocitrate dehydrogenase: EUBREC_1968.

Reaction sequence 10
1. D-Fructose 6-phosphate <=> D-Glucosamine 6-phosphate. L-Glutamine + D-Fructose 6-phosphate <=> L-Glutamate + D-Glucosamine 6-phosphate (R00768, EC 2.6.1.16). Catalysed by glutamine---fructose-6-phosphate transaminase (isomerizing): EUBREC_0825.
2. D-Glucosamine 6-phosphate <=> alpha-D-Glucosamine 1-phosphate. alpha-D-Glucosamine 1-phosphate <=> D-Glucosamine 6-phosphate (R02060, EC 5.4.2.10). Catalysed by phosphoglucosamine mutase: EUBREC_2772.
3. alpha-D-Glucosamine 1-phosphate <=> N-Acetyl-alpha-D-glucosamine 1-phosphate. Acetyl-CoA + alpha-D-Glucosamine 1-phosphate <=> CoA + N-Acetyl-alpha-D-glucosamine 1-phosphate (R05332, EC 2.3.1.157). Catalysed by bifunctional UDP-N-acetylglucosamine pyrophosphorylase / glucosamine-1-phosphate N-acetyltransferase: EUBREC_2147.
4. N-Acetyl-alpha-D-glucosamine 1-phosphate <=> UDP-N-acetyl-alpha-D-glucosamine. UTP + N-Acetyl-alpha-D-glucosamine 1-phosphate <=> Diphosphate + UDP-N-acetyl-alpha-D-glucosamine (R00416, EC 2.7.7.23). Catalysed by UDP-N-acetylglucosamine/UDP-N-acetylgalactosamine diphosphorylase: EUBREC_2612; bifunctional UDP-N-acetylglucosamine pyrophosphorylase / glucosamine-1-phosphate N-acetyltransferase: EUBREC_2147.
5. UDP-N-acetyl-alpha-D-glucosamine <=> UDP-N-acetyl-3-(1-carboxyvinyl)-D-glucosamine. Phosphoenolpyruvate + UDP-N-acetyl-alpha-D-glucosamine <=> UDP-N-acetyl-3-(1-carboxyvinyl)-D-glucosamine + Orthophosphate (R00660, EC 2.5.1.7). Catalysed by UDP-N-acetylglucosamine 1-carboxyvinyltransferase: EUBREC_0461.
6. UDP-N-acetyl-3-(1-carboxyvinyl)-D-glucosamine <=> UDP-N-acetylmuramate. UDP-N-acetylmuramate + NAD+ <=> UDP-N-acetyl-3-(1-carboxyvinyl)-D-glucosamine + NADH + H+ (R03191, EC 1.3.1.98). Catalysed by UDP-N-acetylmuramate dehydrogenase: EUBREC_0696. Alternatively: UDP-N-acetylmuramate + NADP+ <=> UDP-N-acetyl-3-(1-carboxyvinyl)-D-glucosamine + NADPH + H+ (R03192, EC 1.3.1.98). Catalysed by UDP-N-acetylmuramate dehydrogenase: EUBREC_0696.

Reaction sequence 11
1. Chorismate <=> Anthranilate. Chorismate + Ammonia <=> Anthranilate + Pyruvate + H2O (R00985, EC 4.1.3.27). Catalysed by anthranilate synthase component I: EUBREC_2980; anthranilate synthase component II: EUBREC_2979. Alternatively: Chorismate + L-Glutamine <=> Anthranilate + Pyruvate + L-Glutamate (R00986, EC 4.1.3.27). Catalysed by anthranilate synthase component I: EUBREC_2980; anthranilate synthase component II: EUBREC_2979.
2. Anthranilate <=> N-(5-Phospho-D-ribosyl)anthranilate. N-(5-Phospho-D-ribosyl)anthranilate + Diphosphate <=> Anthranilate + 5-Phospho-alpha-D-ribose 1-diphosphate (R01073, EC 2.4.2.18). Catalysed by anthranilate phosphoribosyltransferase: EUBREC_2978.
3. N-(5-Phospho-D-ribosyl)anthranilate <=> 1-(2-Carboxyphenylamino)-1-deoxy-D-ribulose 5-phosphate (R03509, EC 5.3.1.24). Catalysed by phosphoribosylanthranilate isomerase: EUBREC_0263.

The pathway described above: Metabolic pathways - Agathobacter rectalis ATCC 33656
KEGG pathway ere01100
Class: Pathway map
